One subsystem of AGORA2 Collinsella aerofaciens ATCC 25986, a genome-scale metabolic model of Collinsella aerofaciens ATCC 25986, version 2.01: 9 reactions and 7 genes.

reaction | equation | compartment | EC | gene rule | PMID
acyl-carrier protein synthase | apoprotein + CoA → acyl carrier protein + H+ + adenosine 3,5-bismonophosphate(4-) | cytosol | 2.7.8.7 | - | -
2-dehydropantoate 2-reductase | 2-Dehydropantoate + H+ + NADPH → NADP+ + (R)-Pantoate | cytosol | 1.1.1.169 | 411903.6.411.peg | -
Pantothenate Kinase | ATP + (R)-Pantothenate → D-4-Phosphopantothenate + ADP + H+ | cytosol | 2.7.1.33 | 411903.6.1636_9.peg or 411903.6.867_9.peg | -
Phosphopantothenate-Cysteine Ligase | D-4-Phosphopantothenate + ATP + L-cysteine → N-((R)-4-Phosphopantothenoyl)-L-cysteine + AMP + H+ + Diphosphate | cytosol | 6.3.2.-, 6.3.2.5 | 411903.6.peg.1843 | -
Phosphopantothenoylcysteine Decarboxylase | N-((R)-4-Phosphopantothenoyl)-L-cysteine + H+ → CO2 + Pantetheine 4-phosphate | cytosol | 4.1.1.36 | 411903.6.1843.peg | -
Phosphopantetheine Adenylyltransferase (Ec 2.7.7.3) | ATP + H+ + Pantetheine 4-phosphate → Dephospho-CoA + Diphosphate | cytosol | - | 411903.6.101_15.peg | -
Dephospho Coenzyme A Kinase | ATP + Dephospho-CoA → ADP + CoA + H+ | cytosol | 2.7.1.24 | 411903.6.1967_12.peg | -
ATP:Pantothenate 4-Phosphotransferase | ATP + pantetheine ⇌ ADP + H+ + Pantetheine 4-phosphate | cytosol | 2.7.1.33 | 411903.6.1636_9.peg or 411903.6.867_9.peg | -
(R)-4-Phosphopantothenate:L-Cysteine Ligase Ec:6.3.2.5 | D-4-Phosphopantothenate + CTP + L-cysteine → N-((R)-4-Phosphopantothenoyl)-L-cysteine + CMP + H+ + Diphosphate | cytosol | 6.3.2.5 | 411903.6.1843.peg | -

Genes: 411903.6.1967_12.peg, 411903.6.411.peg, 411903.6.1636_9.peg, 411903.6.867_9.peg, 411903.6.1843.peg, 411903.6.peg.1843, 411903.6.101_15.peg

Subsystem: CoA synthesis